One subsystem of 1496.32061.PATRIC.KEGGprot.bhi (csbl/cdifficile_diet_interactions), a genome-scale metabolic model of an organism or community that the file does not name: 11 reactions and 5 genes.
The model file names no subsystems; reactions are grouped by the subsystem or pathway that their identifiers have in BiGG, VMH, KEGG or MetaCyc, so a group may be only a fragment of its pathway.
Identifiers like cdc:CD196_2416 are KEGG genes, often of other species, which seem to stand in for this genome's matching genes.

1. rxn07573, EC 1.1.1.-
   3-Oxostearoyl-CoA + NADPH + H+ <=> 3-Hydroxystearoyl-CoA + NADP  (cytosol)
   Genes: cdc:CD196_2416 or cdc:CD196_1042 or bhy:BHWA1_00910 or dwd:DSCW_59070

2. rxn11714, EC 3.1.2.2
   (5Z,8Z,11Z,14Z,17Z)-Icosapentaenoyl-CoA + H2O => Eicosapentaenoic acid + CoA + H+  (cytosol)
   Genes: rst:ATY39_10555

3. rxn11717, EC 3.1.2.2
   8,11,14-Icosatrienoyl-CoA + H2O => 8,11,14-Icosatrienoate + CoA + H+  (cytosol)
   Genes: rst:ATY39_10555

4. Arachidoyl-Coa Hydrolase, EC 3.1.2.2
   Icosanoyl-CoA + H2O => Arachidic acid + CoA + H+  (cytosol)
   Genes: rst:ATY39_10555

5. Oleoyl-CoA hydrolase, EC 3.1.2.-, 3.1.2.2
   Oleoyl-CoA + H2O => Oleate + CoA + H+  (cytosol)
   Genes: rst:ATY39_10555

6. rxn11713, EC 3.1.2.2
   alpha-Linolenoyl-CoA + H2O => Linolenate + CoA + H+  (cytosol)
   Genes: rst:ATY39_10555

7. Stearoyl-CoA hydrolase, EC 3.1.2.2
   strcoa + H2O => ocdca + CoA + H+  (cytosol)
   Genes: rst:ATY39_10555

8. rxn11715, EC 3.1.2.2
   (4Z,7Z,10Z,13Z,16Z,19Z)-Docosahexaenoyl-CoA + H2O => Docosahexaenoic acid + CoA + H+  (cytosol)
   Genes: rst:ATY39_10555

9. LINOLEOYL-RXN, EC 3.1.2.-, 3.1.2.2
   Linoleoyl-CoA + H2O => Linoleate + CoA + H+  (cytosol)
   Genes: rst:ATY39_10555

10. rxn11716, EC 3.1.2.2
   gamma-Linolenoyl-CoA + H2O => Gamolenic acid + CoA + H+  (cytosol)
   Genes: rst:ATY39_10555

11. R08183, EC 3.1.2.2
   Arachidonyl-CoA + H2O => Arachidonate + CoA + H+  (cytosol)
   Genes: rst:ATY39_10555

Genes: cdc:CD196_2416, cdc:CD196_1042, bhy:BHWA1_00910, dwd:DSCW_59070, rst:ATY39_10555

Subsystem: Biosynthesis of unsaturated fatty acids